One subsystem of SRR9205930.asm1 (Gibbons-Lab/2021_microbiome_course_data), a genome-scale metabolic model of an organism or community that the file does not name: 16 reactions and 7 genes.
The model file names no subsystems; reactions are grouped by the subsystem or pathway that their identifiers have in BiGG, VMH, KEGG or MetaCyc, so a group may be only a fragment of its pathway.

reaction | equation | compartment | EC | gene rule | PMID
Ampicilin  transport out via proton antiport TtgABC system  cytoplasmexternal | Ampicillin [cytosol] + H+ [periplasm] => Ampicillin [extracellular space] + H+ [cytosol] | several | - | k141_39_27 or (k141_33_45 and k141_42_71 and k141_60_119) | -
Ampicilin  transport out via proton antiport TtgABC system  periplasmexternal | Ampicillin [periplasm] + H+ [periplasm] => Ampicillin [extracellular space] + H+ [cytosol] | several | - | k141_39_27 or (k141_33_45 and k141_42_71 and k141_60_119) | -
Chloramphenicol extrusion | Chloramphenicol [cytosol] + H+ [periplasm] => Chloramphenicol [extracellular space] + H+ [cytosol] | several | - | k141_39_27 or (k141_33_45 and k141_42_71 and k141_60_119) | -
Chloramphenicol extrusion via ABC system | ATP [cytosol] + Chloramphenicol [cytosol] + H2O [cytosol] => ADP [cytosol] + Chloramphenicol [extracellular space] + H+ [cytosol] + Phosphate [cytosol] | several | - | k141_29_114 | -
Formaldehyde extrusion pump | Formaldehyde [cytosol] + H+ [periplasm] => Formaldehyde [extracellular space] + H+ [cytosol] | several | - | k141_33_47 and k141_42_71 | -
Formaldehyde extrusion  pp | Formaldehyde [cytosol] + H+ [periplasm] => Formaldehyde [periplasm] + H+ [cytosol] | several | - | k141_24_169 | -
Indole transport out via proton antiport  cytosolexternal | H+ [periplasm] + Indole [cytosol] => H+ [cytosol] + Indole [extracellular space] | several | - | k141_39_27 or (k141_33_45 and k141_42_71 and k141_60_119) | -
Indole transport out via proton antiport  periplasmexternal | H+ [periplasm] + Indole [periplasm] => H+ [cytosol] + Indole [extracellular space] | several | - | k141_39_27 or (k141_33_45 and k141_42_71 and k141_60_119) | -
M xylene  transport out via proton antiport  cytosolexternal | H+ [periplasm] + M-Xylene [cytosol] => H+ [cytosol] + M-Xylene [extracellular space] | several | - | k141_39_27 or (k141_33_45 and k141_42_71 and k141_60_119) | -
M xylene transport out via proton antiport  periplasmexternal | H+ [periplasm] + M-Xylene [periplasm] => H+ [cytosol] + M-Xylene [extracellular space] | several | - | k141_39_27 or (k141_33_45 and k141_42_71 and k141_60_119) | -
Phenylethanol extrusiont via ABC system | ATP [cytosol] + H2O [cytosol] + Phenylethyl alcohol [cytosol] => ADP [cytosol] + H+ [cytosol] + Phenylethyl alcohol [extracellular space] + Phosphate [cytosol] | several | - | k141_29_114 | -
P xylene  transport out via proton antiport  cytosolexternal | H+ [periplasm] + P-methyltoluene [cytosol] => H+ [cytosol] + P-methyltoluene [extracellular space] | several | - | k141_39_27 or (k141_33_45 and k141_42_71 and k141_60_119) | -
P xylene transport out via proton antiport  periplasmexternal | H+ [periplasm] + P-methyltoluene [periplasm] => H+ [cytosol] + P-methyltoluene [extracellular space] | several | - | k141_39_27 or (k141_33_45 and k141_42_71 and k141_60_119) | -
Toluene  transport out via proton antiport  cytosolexternal | H+ [periplasm] + Toluene [cytosol] => H+ [cytosol] + Toluene [extracellular space] | several | - | k141_39_27 or (k141_33_45 and k141_42_71 and k141_60_119) | -
Toluene transport out via proton antiport  periplasmexternal | H+ [periplasm] + Toluene [periplasm] => H+ [cytosol] + Toluene [extracellular space] | several | - | k141_39_27 or (k141_33_45 and k141_42_71 and k141_60_119) | -
Tetracycline transport via TtgABC  system | H+ [periplasm] + Tetracycline [cytosol] => H+ [cytosol] + Tetracycline [extracellular space] | several | - | k141_39_27 or (k141_33_45 and k141_42_71 and k141_60_119) | -

Subsystem: Transport, solvent extrusion